449673.7 (emmamglass/ProbioticsAndWomensHealth): Vitamin B6 metabolism
Organism: Bacteroides stercoris ATCC 43183
13 reactions and 8 genes.
The model file names no subsystems; reactions are grouped by the subsystem or pathway that their identifiers have in BiGG, VMH, KEGG or MetaCyc, so a group may be only a fragment of its pathway.
Gene identifiers with a prefix, such as bis:DXK01_018290, appear to be sequence matches in KEGG and can belong to other species.

1. O-Phospho-4-hydroxy-L-threonine:2-oxoglutarate aminotransferase (rxn03445_c), EC 2.6.1.52
   4-(Phosphonooxy)-threonine + 2-Oxoglutarate <=> 2-Oxo-3-hydroxy-4-phosphobutanoate + L-Glutamate  (cytosol)
   Genes: bis:DXK01_018290

2. 4-phospho-D-erythronate:NAD+ 2-oxidoreductase (rxn02939_c), EC 1.1.1.290
   4-Phosphoerythronate + NAD <=> 2-Oxo-3-hydroxy-4-phosphobutanoate + NADH + H+  (cytosol)
   Genes: bun:Bun01g_09740

3. 2.7.1.35 (Plastidal) (rxn38692_c), EC 2.7.1.-
   Pyridoxol + ATP <=> ADP + H+ + Pyridoxine phosphate  (cytosol)
   Genes: bsa:Bacsa_0724

4. 1.4.3.5 (Plastidal) (rxn38693_c)
   O2 + Pyridoxine phosphate => Pyridoxal phosphate + H2O2  (cytosol)
   Genes: bun:Bun01g_23430

5. Rxnbwi-11.D (rxn38691_c), EC 2.7.1.35
   Pyridoxal + ATP <=> Pyridoxal phosphate + ADP + H+  (cytosol)
   Genes: bsa:Bacsa_0724

6. 2.7.1.35 (Plastidal) (rxn38694_c)
   PM + ATP <=> Pyridoxamine phosphate + ADP + H+  (cytosol)
   Genes: bsa:Bacsa_0724

7. 1.4.3.5 (Plastidal) (rxn31960_c)
   H2O + O2 + Pyridoxamine phosphate => NH3 + Pyridoxal phosphate + H2O2  (cytosol)
   Genes: bun:Bun01g_23430

8. NAD-dependent threonine 4-phosphate dehydrogenase (rxn03951_c), EC 1.1.1.262
   NAD + 4-(Phosphonooxy)-threonine <=> 2-Amino-3-oxo-4-phosphonooxybutyrate + NADH + H+  (cytosol)
   Genes: bis:DXK01_011550

9. rxn05116 (rxn05116_c)
   H+ + 2-Amino-3-oxo-4-phosphonooxybutyrate => CO2 + 3-Amino-2-oxopropyl phosphate  (cytosol)
   Genes: bis:DXK01_011550

10. pyridoxine 5'-phosphate synthase (rxn04070_c), EC 2.6.99.2
   3-Amino-2-oxopropyl phosphate + 1-deoxy-D-xylulose5-phosphate => Pyridoxine phosphate + 2 H2O + Phosphate + H+  (cytosol)
   Genes: tav:G4V39_10210 or bcac:CGC64_06295

11. Pyridoxine:oxygen oxidoreductase (deaminating) (rxn01252_c), EC 1.1.3.12, 1.4.3.5
   O2 + Pyridoxol => H2O2 + Pyridoxal  (cytosol)
   Genes: bun:Bun01g_23430

12. Pyridoxamine:oxygen oxidoreductase (deaminating) (rxn01251_c), EC 1.4.3.5
   PM + H2O + O2 => NH3 + H2O2 + Pyridoxal  (cytosol)
   Genes: bun:Bun01g_23430

13. O-Phospho-4-hydroxy-L-threonine phospho-lyase (adding water) (rxn03446_c), EC 4.2.3.1
   H2O + 4-(Phosphonooxy)-threonine => 4-Hydroxy-L-threonine + Phosphate  (cytosol)
   Genes: bhl:Bache_1166